Glycerophospholipid metabolism in Acinetobacter pittii ANC 4050 (part 2 of 2)
Subsystem of AGORA2 Acinetobacter pittii ANC 4050, a genome-scale metabolic model of Acinetobacter pittii ANC 4050, version 2.01. It holds 192 reactions and 54 genes.

100. isotetradecanoyl-phosphatidate cytidylyltransferase (DASYNI14), EC 2.7.7.41
   CTP + proton + 1,2-diisotetradecanoyl-sn-glycerol 3-phosphate (12-methyl-tridecanoyl, iso-C14) → CDP-1,2-diisotetradecanoylglycerol (12-methyl-tridecanoyl, iso-C14) + Diphosphate  (cytosol)
   Genes: F931_RS07215

101. isotetradecanoyl-CDPdiacylglycerolsn-glycerol-3-phosphate 3-phosphatidyltransferase (PGSAI14), EC 2.7.8.5
   CDP-1,2-diisotetradecanoylglycerol (12-methyl-tridecanoyl, iso-C14) + Glycerol 3-phosphate → CMP + proton + Phosphatidylglycerophosphate (12-methyltridecanoyl, iso-C14)  (cytosol)
   Genes: F931_RS16620 or WP_016142390.1

102. isotetradecanoyl-Phosphatidylglycerophosphate phosphohydrolase (PGPPI14), EC 3.1.3.27
   Water + Phosphatidylglycerophosphate (12-methyltridecanoyl, iso-C14) → Phosphatidylglycerol (12-methyltridecanoyl, iso-C14) + hydrogenphosphate  (cytosol)
   Genes: F931_RS18570 or WP_016142704.1

103. isotetradecanoyl-CDPdiacylglycerol-serine O-phosphatidyltransferase (PSSAI14), EC 2.7.8.8
   CDP-1,2-diisotetradecanoylglycerol (12-methyl-tridecanoyl, iso-C14) + L-serine → CMP + proton + Phosphatidylserine (12-methyl-tridecanoyl, iso-C14)  (cytosol)
   Genes: F931_RS20450 or WP_016143006.1

104. isotetradecanoyl-phosphatidylserine decarboxylase (PSDI14), EC 4.1.1.65
   proton + Phosphatidylserine (12-methyl-tridecanoyl, iso-C14) → Carbon dioxide + Phosphatidylethanolamine (12-methyl-tridecanoyl, iso-C14)  (cytosol)
   Genes: WP_016142714.1 or F931_RS18630

105. isopentadecanoyl-glycerol-3-phosphate O-acyltransferase (G3PATI15), EC 2.3.1.15
   Glycerol 3-phosphate + proton + fa3coa,Iso-C15:0 CoA Isopentadecanoyl-CoA → 1-isopentadecanoyl-sn-glycerol 3-phosphate (13-methyl-tetradecanoyl, iso-C15) + Coenzyme A  (cytosol)
   Genes: F931_RS20080

106. isopentadecanoyl-1-acylglycerol-3-phosphate O-acyltransferase (ACOAAGPATI15), EC 2.3.1.51
   1-isopentadecanoyl-sn-glycerol 3-phosphate (13-methyl-tetradecanoyl, iso-C15) + fa3coa,Iso-C15:0 CoA Isopentadecanoyl-CoA → Coenzyme A + proton + 1,2-diisopentadecanoyl-sn-glycerol 3-phosphate (13-methyl-tetradecanoyl, iso-C15)  (cytosol)
   Genes: F931_RS20590 or F931_RS21505

107. isopentadecanoyl-phosphatidate cytidylyltransferase (DASYNI15), EC 2.7.7.41
   CTP + proton + 1,2-diisopentadecanoyl-sn-glycerol 3-phosphate (13-methyl-tetradecanoyl, iso-C15) → CDP-1,2-diisopentadecanoylglycerol (13-methyl-tetradecanoyl, iso-C15) + Diphosphate  (cytosol)
   Genes: F931_RS07215

108. isopentadecanoyl-CDPdiacylglycerolsn-glycerol-3-phosphate 3-phosphatidyltransferase (PGSAI15), EC 2.7.8.5
   CDP-1,2-diisopentadecanoylglycerol (13-methyl-tetradecanoyl, iso-C15) + Glycerol 3-phosphate → CMP + proton + Phosphatidylglycerophosphate (13-methyltetradecanoyl, iso-C15)  (cytosol)
   Genes: F931_RS16620 or WP_016142390.1

109. isopentadecanoyl-Phosphatidylglycerophosphate phosphohydrolase (PGPPI15), EC 3.1.3.27
   Water + Phosphatidylglycerophosphate (13-methyltetradecanoyl, iso-C15) → Phosphatidylglycerol (13-methyltetradecanoyl, iso-C15) + hydrogenphosphate  (cytosol)
   Genes: WP_016142704.1 or F931_RS18570

110. isopentadecanoyl-CDPdiacylglycerol-serine O-phosphatidyltransferase (PSSAI15), EC 2.7.8.8
   CDP-1,2-diisopentadecanoylglycerol (13-methyl-tetradecanoyl, iso-C15) + L-serine → CMP + proton + Phosphatidylserine (13-methyl-tetradecanoyl, iso-C15)  (cytosol)
   Genes: F931_RS20450 or WP_016143006.1

111. isopentadecanoyl-phosphatidylserine decarboxylase (PSDI15), EC 4.1.1.65
   proton + Phosphatidylserine (13-methyl-tetradecanoyl, iso-C15) → Carbon dioxide + Phosphatidylethanolamine (13-methyl-tetradecanoyl, iso-C15)  (cytosol)
   Genes: F931_RS18630 or WP_016142714.1

112. isohexadecanoyl-glycerol-3-phosphate O-acyltransferase (G3PATI16), EC 2.3.1.15
   Glycerol 3-phosphate + proton + fa6coa,Iso-C16:0 CoA Isohexadecanoyl-CoA → 1-isohexadecanoyl-sn-glycerol 3-phosphate (14-methyl-pentadecanoyl, iso-C16) + Coenzyme A  (cytosol)
   Genes: F931_RS20080

113. isohexadecanoyl-1-acylglycerol-3-phosphate O-acyltransferase (ACOAAGPATI16), EC 2.3.1.51
   1-isohexadecanoyl-sn-glycerol 3-phosphate (14-methyl-pentadecanoyl, iso-C16) + fa6coa,Iso-C16:0 CoA Isohexadecanoyl-CoA → Coenzyme A + proton + 1,2-diisohexadecanoyl-sn-glycerol 3-phosphate (14-methyl-pentadecanoyl, iso-C16)  (cytosol)
   Genes: F931_RS21505 or F931_RS20590

114. isohexadecanoyl-phosphatidate cytidylyltransferase (DASYNI16), EC 2.7.7.41
   CTP + proton + 1,2-diisohexadecanoyl-sn-glycerol 3-phosphate (14-methyl-pentadecanoyl, iso-C16) → CDP-1,2-diisohexadecanoylglycerol (14-methyl-pentadecanoyl, iso-C16) + Diphosphate  (cytosol)
   Genes: F931_RS07215

115. isohexadecanoyl-CDPdiacylglycerolsn-glycerol-3-phosphate 3-phosphatidyltransferase (PGSAI16), EC 2.7.8.5
   CDP-1,2-diisohexadecanoylglycerol (14-methyl-pentadecanoyl, iso-C16) + Glycerol 3-phosphate → CMP + proton + Phosphatidylglycerophosphate (14-methylpentadecanoyl, iso-C16)  (cytosol)
   Genes: WP_016142390.1 or F931_RS16620

116. isohexadecanoyl-Phosphatidylglycerophosphate phosphohydrolase (PGPPI16), EC 3.1.3.27
   Water + Phosphatidylglycerophosphate (14-methylpentadecanoyl, iso-C16) → Phosphatidylglycerol (14-methylpentadecanoyl, iso-C16) + hydrogenphosphate  (cytosol)
   Genes: WP_016142704.1 or F931_RS18570

117. isohexadecanoyl-CDPdiacylglycerol-serine O-phosphatidyltransferase (PSSAI16), EC 2.7.8.8
   CDP-1,2-diisohexadecanoylglycerol (14-methyl-pentadecanoyl, iso-C16) + L-serine → CMP + proton + Phosphatidylserine (14-methyl-pentadecanoyl, iso-C16)  (cytosol)
   Genes: F931_RS20450 or WP_016143006.1

118. isohexadecanoyl-phosphatidylserine decarboxylase (PSDI16), EC 4.1.1.65
   proton + Phosphatidylserine (14-methyl-pentadecanoyl, iso-C16) → Carbon dioxide + Phosphatidylethanolamine (14-methyl-pentadecanoyl, iso-C16)  (cytosol)
   Genes: F931_RS18630 or WP_016142714.1

119. isoheptadecanoyl-glycerol-3-phosphate O-acyltransferase (G3PATI17), EC 2.3.1.15
   Glycerol 3-phosphate + fa11coa, Iso-C17:0 CoA Isoheptadecanoyl-CoA → 1-isoheptadecanoyl-sn-glycerol 3-phosphate (15-methyl-hexadecanoyl, iso-C17) + Coenzyme A  (cytosol)
   Genes: F931_RS20080

120. isoheptadecanoyl-1-acylglycerol-3-phosphate O-acyltransferase (ACOAAGPATI17), EC 2.3.1.51
   1-isoheptadecanoyl-sn-glycerol 3-phosphate (15-methyl-hexadecanoyl, iso-C17) + fa11coa, Iso-C17:0 CoA Isoheptadecanoyl-CoA → Coenzyme A + 1,2-diisoheptadecanoyl-sn-glycerol 3-phosphate (15-methyl-hexadecanoyl, iso-C17)  (cytosol)
   Genes: F931_RS20590 or F931_RS21505

121. isoheptadecanoyl-phosphatidate cytidylyltransferase (DASYNI17), EC 2.7.7.41
   CTP + proton + 1,2-diisoheptadecanoyl-sn-glycerol 3-phosphate (15-methyl-hexadecanoyl, iso-C17) → CDP-1,2-diisoheptadecanoylglycerol (15-methyl-hexadecanoyl, iso-C17) + Diphosphate  (cytosol)
   Genes: F931_RS07215

122. isoheptadecanoyl-CDPdiacylglycerolsn-glycerol-3-phosphate 3-phosphatidyltransferase (PGSAI17), EC 2.7.8.5
   CDP-1,2-diisoheptadecanoylglycerol (15-methyl-hexadecanoyl, iso-C17) + Glycerol 3-phosphate → CMP + proton + Phosphatidylglycerophosphate (15-methyl-hexadecanoyl, iso-C17)  (cytosol)
   Genes: F931_RS16620 or WP_016142390.1

123. isoheptadecanoyl-Phosphatidylglycerophosphate phosphohydrolase (PGPPI17), EC 3.1.3.27
   Water + Phosphatidylglycerophosphate (15-methyl-hexadecanoyl, iso-C17) → Phosphatidylglycerol (15-methyl-hexadecanoyl, iso-C17) + hydrogenphosphate  (cytosol)
   Genes: WP_016142704.1 or F931_RS18570

124. isoheptadecanoyl-CDPdiacylglycerol-serine O-phosphatidyltransferase (PSSAI17), EC 2.7.8.8
   CDP-1,2-diisoheptadecanoylglycerol (15-methyl-hexadecanoyl, iso-C17) + L-serine → CMP + proton + Phosphatidylserine (15-methyl-hexadecanoyl, iso-C17)  (cytosol)
   Genes: F931_RS20450 or WP_016143006.1

125. isoheptadecanoyl-phosphatidylserine decarboxylase (PSDI17), EC 4.1.1.65
   proton + Phosphatidylserine (15-methyl-hexadecanoyl, iso-C17) → Carbon dioxide + Phosphatidylethanolamine (15-methyl-hexadecanoyl, iso-C17)  (cytosol)
   Genes: WP_016142714.1 or F931_RS18630

126. Glycerol-3-Phosphate Dehydrogenase (NAD) (G3PD1), EC 1.1.1.94
   Glycerol 3-phosphate + Nicotinamide adenine dinucleotide ⇌ Dihydroxyacetone phosphate + proton + Nicotinamide adenine dinucleotide - reduced  (cytosol)
   Genes: F931_RS05960 or F931_RS05960

127. Alkaline Phosphatase (ALKP), EC 3.1.3.1
   Dihydroxyacetone phosphate + Water → glycerone + hydrogenphosphate  (cytosol)
   Genes: F931_RS15880

128. glycerol-3-phosphate dehydrogenase (NADP) (G3PD2), EC 1.1.1.94
   Glycerol 3-phosphate + Nicotinamide adenine dinucleotide phosphate → Dihydroxyacetone phosphate + proton + Nicotinamide adenine dinucleotide phosphate - reduced  (cytosol)
   Genes: F931_RS05960 or F931_RS05960

129. glycerol-3-phosphate dehydrogenase (ubiquinone-8) (G3PD5), EC 1.1.99.5
   Glycerol 3-phosphate + Ubiquinone-8 → Dihydroxyacetone phosphate + Ubiquinol-8  (cytosol)
   Genes: WP_016140190.1 or WP_016140505.1

130. glycerol-3-phosphate dehydrogenase (menaquinone-8) (G3PD6), EC 1.1.99.5
   Glycerol 3-phosphate + Menaquinone 8 → Dihydroxyacetone phosphate + Menaquinol 8  (cytosol)
   Genes: F931_RS08055 or F931_RS04165

131. glycerol-3-phosphate dehydrogenase (demethylmenaquinone-8) (G3PD7), EC 1.1.99.5
   2-Demethylmenaquinone 8 + Glycerol 3-phosphate → 2-Demethylmenaquinol 8 + Dihydroxyacetone phosphate  (cytosol)
   Genes: F931_RS08055 or F931_RS04165

132. glycerol 3 phosphate dehydrogenase FAD irreversible (G3PD8i)
   Flavin adenine dinucleotide oxidized + Glycerol 3-phosphate → Dihydroxyacetone phosphate + Flavin adenine dinucleotide reduced  (cytosol)
   Genes: (F931_RS08055 or F931_RS04165) or (WP_016140505.1 or WP_016140190.1)

133. Phosphatidylserine syntase (n-C14:0) (PSSA140), EC 2.7.8.8
   CDP-1,2-ditetradecanoylglycerol + L-serine → CMP + proton + phosphatidylserine (ditetradecanoyl, n-C14:0)  (cytosol)
   Genes: F931_RS20450 or WP_016143006.1

134. Phosphatidylserine decarboxylase (n-C14:0) (PSD140), EC 4.1.1.65
   proton + phosphatidylserine (ditetradecanoyl, n-C14:0) → Carbon dioxide + phosphatidylethanolamine (ditetradecanoyl, n-C14:0)  (cytosol)
   Genes: WP_016142714.1 or F931_RS18630

135. N-Acyl-L-amino-acid amidohydrolase (ALAAH)
   N-Acyl-L-amino acid + Water ⇌ R total + proton + L-2-Amino acid  (cytosol)
   Genes: WP_016143134.1

136. 6-carboxyhexanoate-CoA ligase (CHCOAL), EC 6.2.1.14
   ATP + Coenzyme A + Pimelate → AMP + Pimeloyl-CoA + Diphosphate  (cytosol)

137. diacylglycerol kinase (n-C12:0) (DAGK120), EC 2.7.1.107
   1,2-Diacyl-sn-glycerol (didodecanoyl, n-C12:0) + ATP → ADP + proton + 1,2-didodecanoyl-sn-glycerol 3-phosphate  (cytosol)
   Genes: F931_RS04200 or WP_016140196.1

138. diacylglycerol kinase (n-C14:0) (DAGK140), EC 2.7.1.107
   1,2-Diacyl-sn-glycerol (ditetradecanoyl, n-C14:0) + ATP → ADP + proton + 1,2-ditetradecanoyl-sn-glycerol 3-phosphate  (cytosol)
   Genes: F931_RS04200 or WP_016140196.1

139. diacylglycerol kinase (n-C14:1) (DAGK141), EC 2.7.1.107
   1,2-Diacyl-sn-glycerol (ditetradec-7-enoyl, n-C14:1) + ATP → ADP + proton + 1,2-ditetradec-7-enoyl-sn-glycerol 3-phosphate  (cytosol)
   Genes: F931_RS04200 or WP_016140196.1

140. diacylglycerol kinase (n-C16:0) (DAGK160), EC 2.7.1.107
   1,2-Diacyl-sn-glycerol (dihexadecanoyl, n-C16:0) + ATP → ADP + proton + 1,2-dihexadecanoyl-sn-glycerol 3-phosphate  (cytosol)
   Genes: F931_RS04200 or WP_016140196.1

141. diacylglycerol kinase (n-C16:1) (DAGK161), EC 2.7.1.107
   1,2-Diacyl-sn-glycerol (dihexadec-9-enoyl, n-C16:1) + ATP → ADP + proton + 1,2-dihexadec-9-enoyl-sn-glycerol 3-phosphate  (cytosol)
   Genes: WP_016140196.1 or F931_RS04200

142. diacylglycerol kinase (n-C18:0) (DAGK180), EC 2.7.1.107
   1,2-Diacyl-sn-glycerol (dioctadecanoyl, n-C18:0) + ATP → ADP + proton + 1,2-dioctadecanoyl-sn-glycerol 3-phosphate  (cytosol)
   Genes: WP_016140196.1 or F931_RS04200

143. diacylglycerol kinase (n-C18:1) (DAGK181), EC 2.7.1.107
   1,2-Diacyl-sn-glycerol (dioctadec-11-enoyl, n-C18:1) + ATP → ADP + proton + 1,2-dioctadec-11-enoyl-sn-glycerol 3-phosphate  (cytosol)
   Genes: F931_RS04200 or WP_016140196.1

144. Glycerophosphodiester Phosphodiesterase (Glycerophosphocholine) (GPDDA1), EC 3.1.4.2, 3.1.4.46
   sn-Glycero-3-phosphocholine + Water → Choline + Glycerol 3-phosphate + proton  (cytosol)
   Genes: F931_RS20895 or F931_RS04210 or F931_RS17195

145. Choline dehydrogenase (NADP) (CHOLDH)
   Choline + Nicotinamide adenine dinucleotide phosphate ⇌ betaine aldehyde + proton + Nicotinamide adenine dinucleotide phosphate - reduced  (cytosol)
   Genes: F931_RS18370 or F931_RS06905 or F931_RS06620 or F931_RS21695

146. Phosphatidylcholine:Sterol O-Acyltransferase (HMR_0634), EC 2.3.1.43
   cholesterol + Phosphatidylcholine → lysophosphatidylcholine + cholesterol ester  (cytosol)
   Genes: F931_RS14470 or WP_016142051.1

147. Lysolecithin 2,3-acylmutase (LPCHOL23AM)
   2-Acyl-Sn-Glycero-3-Phosphocholine ⇌ lysophosphatidylcholine  (cytosol)
   Genes: WP_016142766.1 or F931_RS18930

148. anteisoheptadecanoyl-Diacylglycerol kinase (IAHDGK), EC 2.7.1.107
   1,2-Dianteisoheptadecanoyl-sn-glycerol + ATP → ADP + proton + 1,2-dianteisoheptadecanoyl-sn-glycerol 3-phosphate (14-methyl-hexadecanoyl, anteiso-C17)  (cytosol)
   Genes: WP_016140196.1 or F931_RS04200

149. anteisopentadecanoyl-Diacylglycerol kinase (IAPDGK), EC 2.7.1.107
   1,2-Dianteisopentadecanoyl-sn-glycerol + ATP → ADP + proton + 1,2-dianteisopentadecanoyl-sn-glycerol 3-phosphate (12-methyl-tetradecanoyl, anteiso-C15)  (cytosol)
   Genes: WP_016140196.1 or F931_RS04200

150. isoheptadecanoyl-Diacylglycerol kinase (IHDGK), EC 2.7.1.107
   1,2-Diisoheptadecanoyl-sn-glycerol + ATP → ADP + proton + 1,2-diisoheptadecanoyl-sn-glycerol 3-phosphate (15-methyl-hexadecanoyl, iso-C17)  (cytosol)
   Genes: F931_RS04200 or WP_016140196.1

151. isohexadecanoyl-Diacylglycerol kinase (IHXDGK), EC 2.7.1.107
   1,2-Diisohexadecanoyl-sn-glycerol + ATP → ADP + proton + 1,2-diisohexadecanoyl-sn-glycerol 3-phosphate (14-methyl-pentadecanoyl, iso-C16)  (cytosol)
   Genes: F931_RS04200 or WP_016140196.1

152. isopentadecanoyl-Diacylglycerol kinase (IPDGK), EC 2.7.1.107
   1,2-Diisopentadecanoyl-sn-glycerol + ATP → ADP + proton + 1,2-diisopentadecanoyl-sn-glycerol 3-phosphate (13-methyl-tetradecanoyl, iso-C15)  (cytosol)
   Genes: WP_016140196.1 or F931_RS04200

153. isotetradecanoyl-Diacylglycerol kinase (ITDGK), EC 2.7.1.107
   1,2-Diisotetradecanoyl-sn-glycerol + ATP → ADP + proton + 1,2-diisotetradecanoyl-sn-glycerol 3-phosphate (12-methyl-tridecanoyl, iso-C14)  (cytosol)
   Genes: WP_016140196.1 or F931_RS04200

154. Lysophospholipase L1 (2-acylglycerophosphoethanolamine, n-C12:0) (LPLIPAL1E120), EC 3.1.1.5
   1-Acyl-sn-glycero-3-phosphoethanolamine (n-C12:0) + Water → laurate + sn-Glycero-3-phosphoethanolamine + proton  (cytosol)
   Genes: F931_RS05735 or F931_RS05535 or F931_RS06615 or F931_RS06930

155. Glycerophosphodiester phosphodiesterase (Glycerophosphoethanolamine) (GPDDA2), EC 3.1.4.46
   sn-Glycero-3-phosphoethanolamine + Water → Ethanolamine + Glycerol 3-phosphate + proton  (cytosol)
   Genes: F931_RS04210 or F931_RS17195 or F931_RS20895

156. Lysophospholipase L1 (2-acylglycerophosphoethanolamine, n-C14:0) (LPLIPAL1E140), EC 3.1.1.5
   1-Acyl-sn-glycero-3-phosphoethanolamine (n-C14:0) + Water → sn-Glycero-3-phosphoethanolamine + proton + tetradecanoate (n-C14:0)  (cytosol)
   Genes: F931_RS05535 or F931_RS06615 or F931_RS06930 or F931_RS05735

157. Lysophospholipase L1 (2-acylglycerophosphoethanolamine, n-C14:1) (LPLIPAL1E141), EC 3.1.1.5
   1-Acyl-sn-glycero-3-phosphoethanolamine (n-C14:1) + Water → sn-Glycero-3-phosphoethanolamine + proton + tetradecenoate (n-C14:1)  (cytosol)
   Genes: F931_RS05735 or F931_RS06930 or F931_RS06615 or F931_RS05535

158. Lysophospholipase L1 (2-acylglycerophosphoethanolamine, n-C16:0) (LPLIPAL1E160), EC 3.1.1.5
   1-Acyl-sn-glycero-3-phosphoethanolamine (n-C16:0) + Water → sn-Glycero-3-phosphoethanolamine + proton + Hexadecanoate (n-C16:0)  (cytosol)
   Genes: F931_RS05535 or F931_RS06615 or F931_RS06930 or F931_RS05735

159. Lysophospholipase L1 (2-acylglycerophosphoethanolamine, n-C16:1) (LPLIPAL1E161), EC 3.1.1.5
   1-Acyl-sn-glycero-3-phosphoethanolamine (n-C16:1) + Water → sn-Glycero-3-phosphoethanolamine + proton + Hexadecenoate (n-C16:1)  (cytosol)
   Genes: F931_RS05735 or F931_RS06930 or F931_RS06615 or F931_RS05535

160. Lysophospholipase L1 (2-acylglycerophosphoethanolamine, n-C18:0) (LPLIPAL1E180), EC 3.1.1.5
   1-Acyl-sn-glycero-3-phosphoethanolamine (n-C18:0) + Water → sn-Glycero-3-phosphoethanolamine + proton + octadecanoate (n-C18:0)  (cytosol)
   Genes: F931_RS05535 or F931_RS06615 or F931_RS06930 or F931_RS05735

161. Lysophospholipase L1 (2-acylglycerophosphoethanolamine, n-C18:1) (LPLIPAL1E181), EC 3.1.1.5
   1-Acyl-sn-glycero-3-phosphoethanolamine (n-C18:1) + Water → sn-Glycero-3-phosphoethanolamine + proton + octadecenoate (n-C18:1)  (cytosol)
   Genes: F931_RS05535 or F931_RS06930 or F931_RS06615 or F931_RS05735

162. Lysophospholipase L1 (2-acylglycerophosphoglycerol, n-C12:0) (LPLIPAL1G120), EC 3.1.1.5
   1-Acyl-sn-glycero-3-phosphoglycerol (n-C12:0) + Water → laurate + Glycerophosphoglycerol + proton  (cytosol)
   Genes: F931_RS05735 or F931_RS05535 or F931_RS06615 or F931_RS06930

163. Glycerophosphodiester phosphodiesterase (Glycerophosphoglycerol) (GPDDA4), EC 3.1.4.46
   Glycerophosphoglycerol + Water → Glycerol 3-phosphate + Glycerol + proton  (cytosol)
   Genes: F931_RS20895 or F931_RS17195 or F931_RS04210

164. Lysophospholipase L1 (2-acylglycerophosphoglycerol, n-C14:0) (LPLIPAL1G140), EC 3.1.1.5
   1-Acyl-sn-glycero-3-phosphoglycerol (n-C14:0) + Water → Glycerophosphoglycerol + proton + tetradecanoate (n-C14:0)  (cytosol)
   Genes: F931_RS05735 or F931_RS05535 or F931_RS06930 or F931_RS06615

165. Lysophospholipase L1 (2-acylglycerophosphoglycerol, n-C14:1) (LPLIPAL1G141), EC 3.1.1.5
   1-Acyl-sn-glycero-3-phosphoglycerol (n-C14:1) + Water → Glycerophosphoglycerol + proton + tetradecenoate (n-C14:1)  (cytosol)
   Genes: F931_RS05735 or F931_RS05535 or F931_RS06615 or F931_RS06930

166. Lysophospholipase L1 (2-acylglycerophosphoglycerol, n-C16:0) (LPLIPAL1G160), EC 3.1.1.5
   1-Acyl-sn-glycero-3-phosphoglycerol (n-C16:0) + Water → Glycerophosphoglycerol + proton + Hexadecanoate (n-C16:0)  (cytosol)
   Genes: F931_RS05535 or F931_RS06930 or F931_RS06615 or F931_RS05735

167. Lysophospholipase L1 (2-acylglycerophosphoglycerol, n-C16:1) (LPLIPAL1G161), EC 3.1.1.5
   1-Acyl-sn-glycero-3-phosphoglycerol (n-C16:1) + Water → Glycerophosphoglycerol + proton + Hexadecenoate (n-C16:1)  (cytosol)
   Genes: F931_RS05735 or F931_RS06615 or F931_RS06930 or F931_RS05535

168. Lysophospholipase L1 (2-acylglycerophosphoglycerol, n-C18:0) (LPLIPAL1G180), EC 3.1.1.5
   1-Acyl-sn-glycero-3-phosphoglycerol (n-C18:0) + Water → Glycerophosphoglycerol + proton + octadecanoate (n-C18:0)  (cytosol)
   Genes: F931_RS05735 or F931_RS05535 or F931_RS06930 or F931_RS06615

169. Lysophospholipase L1 (2-acylglycerophosphoglycerol, n-C18:1) (LPLIPAL1G181), EC 3.1.1.5
   1-Acyl-sn-glycero-3-phosphoglycerol (n-C18:1) + Water → Glycerophosphoglycerol + proton + octadecenoate (n-C18:1)  (cytosol)
   Genes: F931_RS05735 or F931_RS05535 or F931_RS06615 or F931_RS06930

170. Lysophospholipase L2 (2-acylglycerophosphotidate, n-C12:0) (LPLIPAL2A120), EC 3.1.1.5
   2-dodecanoyl-sn-glycerol 3-phosphate + Water → laurate + Glycerol 3-phosphate + 2 proton  (cytosol)
   Genes: F931_RS05735 or F931_RS06930 or F931_RS06615 or F931_RS05535

171. Lysophospholipase L2 (2-acylglycerophosphotidate, n-C14:0) (LPLIPAL2A140), EC 3.1.1.5
   2-tetradecanoyl-sn-glycerol 3-phosphate + Water → Glycerol 3-phosphate + 2 proton + tetradecanoate (n-C14:0)  (cytosol)
   Genes: F931_RS06930 or F931_RS06615 or F931_RS05535 or F931_RS05735

172. Lysophospholipase L2 (2-acylglycerophosphotidate, n-C14:1) (LPLIPAL2A141), EC 3.1.1.5
   2-tetradec-7-enoyl-sn-glycerol 3-phosphate + Water → Glycerol 3-phosphate + 2 proton + tetradecenoate (n-C14:1)  (cytosol)
   Genes: F931_RS05735 or F931_RS06930 or F931_RS06615 or F931_RS05535

173. Lysophospholipase L2 (2-acylglycerophosphotidate, n-C16:0) (LPLIPAL2A160), EC 3.1.1.5
   2-hexadecanoyl-sn-glycerol 3-phosphate + Water → Glycerol 3-phosphate + 2 proton + Hexadecanoate (n-C16:0)  (cytosol)
   Genes: F931_RS05535 or F931_RS06615 or F931_RS06930 or F931_RS05735

174. Lysophospholipase L2 (2-acylglycerophosphotidate, n-C16:1) (LPLIPAL2A161), EC 3.1.1.5
   2-hexadec-9-enoyl-sn-glycerol 3-phosphate + Water → Glycerol 3-phosphate + 2 proton + Hexadecenoate (n-C16:1)  (cytosol)
   Genes: F931_RS05735 or F931_RS06930 or F931_RS06615 or F931_RS05535

175. Lysophospholipase L2 (2-acylglycerophosphotidate, n-C18:0) (LPLIPAL2A180), EC 3.1.1.5
   2-octadecanoyl-sn-glycerol 3-phosphate + Water → Glycerol 3-phosphate + 2 proton + octadecanoate (n-C18:0)  (cytosol)
   Genes: F931_RS06615 or F931_RS06930 or F931_RS05535 or F931_RS05735

176. Lysophospholipase L2 (2-acylglycerophosphotidate, n-C18:1) (LPLIPAL2A181), EC 3.1.1.5
   2-octadec-11-enoyl-sn-glycerol 3-phosphate + Water → Glycerol 3-phosphate + 2 proton + octadecenoate (n-C18:1)  (cytosol)
   Genes: F931_RS05735 or F931_RS05535 or F931_RS06615 or F931_RS06930

177. Lysophospholipase L2 (2-acylglycerophosphoethanolamine, n-C12:0) (LPLIPAL2E120), EC 3.1.1.5
   2-Acyl-sn-glycero-3-phosphoethanolamine (n-C12:0) + Water → laurate + sn-Glycero-3-phosphoethanolamine + proton  (cytosol)
   Genes: F931_RS06930 or F931_RS06615 or F931_RS05535 or F931_RS05735

178. Lysophospholipase L2 (2-acylglycerophosphoethanolamine, n-C14:0) (LPLIPAL2E140), EC 3.1.1.5
   2-Acyl-sn-glycero-3-phosphoethanolamine (n-C14:0) + Water → sn-Glycero-3-phosphoethanolamine + proton + tetradecanoate (n-C14:0)  (cytosol)
   Genes: F931_RS05735 or F931_RS06615 or F931_RS06930 or F931_RS05535

179. Lysophospholipase L2 (2-acylglycerophosphoethanolamine, n-C14:1) (LPLIPAL2E141), EC 3.1.1.5
   2-Acyl-sn-glycero-3-phosphoethanolamine (n-C14:1) + Water → sn-Glycero-3-phosphoethanolamine + proton + tetradecenoate (n-C14:1)  (cytosol)
   Genes: F931_RS05535 or F931_RS06615 or F931_RS06930 or F931_RS05735

180. Lysophospholipase L2 (2-acylglycerophosphoethanolamine, n-C16:0) (LPLIPAL2E160), EC 3.1.1.5
   2-Acyl-sn-glycero-3-phosphoethanolamine (n-C16:0) + Water → sn-Glycero-3-phosphoethanolamine + proton + Hexadecanoate (n-C16:0)  (cytosol)
   Genes: F931_RS05735 or F931_RS05535 or F931_RS06930 or F931_RS06615

181. Lysophospholipase L2 (2-acylglycerophosphoethanolamine, n-C16:1) (LPLIPAL2E161), EC 3.1.1.5
   2-Acyl-sn-glycero-3-phosphoethanolamine (n-C16:1) + Water → sn-Glycero-3-phosphoethanolamine + proton + Hexadecenoate (n-C16:1)  (cytosol)
   Genes: F931_RS05735 or F931_RS06615 or F931_RS06930 or F931_RS05535

182. Lysophospholipase L2 (2-acylglycerophosphoethanolamine, n-C18:0) (LPLIPAL2E180), EC 3.1.1.5
   2-Acyl-sn-glycero-3-phosphoethanolamine (n-C18:0) + Water → sn-Glycero-3-phosphoethanolamine + proton + octadecanoate (n-C18:0)  (cytosol)
   Genes: F931_RS06930 or F931_RS06615 or F931_RS05535 or F931_RS05735

183. Lysophospholipase L2 (2-acylglycerophosphoethanolamine, n-C18:1) (LPLIPAL2E181), EC 3.1.1.5
   2-Acyl-sn-glycero-3-phosphoethanolamine (n-C18:1) + Water → sn-Glycero-3-phosphoethanolamine + proton + octadecenoate (n-C18:1)  (cytosol)
   Genes: F931_RS05735 or F931_RS05535 or F931_RS06930 or F931_RS06615

184. Lysophospholipase L2 (2-acylglycerophosphoglycerol, n-C12:0) (LPLIPAL2G120), EC 3.1.1.5
   2-Acyl-sn-glycero-3-phosphoglycerol (n-C12:0) + Water → laurate + Glycerophosphoglycerol + proton  (cytosol)
   Genes: F931_RS05735 or F931_RS05535 or F931_RS06615 or F931_RS06930

185. Lysophospholipase L2 (2-acylglycerophosphoglycerol, n-C14:0) (LPLIPAL2G140), EC 3.1.1.5
   2-Acyl-sn-glycero-3-phosphoglycerol (n-C14:0) + Water → Glycerophosphoglycerol + proton + tetradecanoate (n-C14:0)  (cytosol)
   Genes: F931_RS05535 or F931_RS06930 or F931_RS06615 or F931_RS05735

186. Lysophospholipase L2 (2-acylglycerophosphoglycerol, n-C14:1) (LPLIPAL2G141), EC 3.1.1.5
   2-Acyl-sn-glycero-3-phosphoglycerol (n-C14:1) + Water → Glycerophosphoglycerol + proton + tetradecenoate (n-C14:1)  (cytosol)
   Genes: F931_RS06615 or F931_RS06930 or F931_RS05535 or F931_RS05735

187. Lysophospholipase L2 (2-acylglycerophosphoglycerol, n-C16:0) (LPLIPAL2G160), EC 3.1.1.5
   2-Acyl-sn-glycero-3-phosphoglycerol (n-C16:0) + Water → Glycerophosphoglycerol + proton + Hexadecanoate (n-C16:0)  (cytosol)
   Genes: F931_RS05735 or F931_RS06930 or F931_RS06615 or F931_RS05535

188. Lysophospholipase L2 (2-acylglycerophosphoglycerol, n-C16:1) (LPLIPAL2G161), EC 3.1.1.5
   2-Acyl-sn-glycero-3-phosphoglycerol (n-C16:1) + Water → Glycerophosphoglycerol + proton + Hexadecenoate (n-C16:1)  (cytosol)
   Genes: F931_RS06930 or F931_RS06615 or F931_RS05535 or F931_RS05735

189. Lysophospholipase L2 (2-acylglycerophosphoglycerol, n-C18:0) (LPLIPAL2G180), EC 3.1.1.5
   2-Acyl-sn-glycero-3-phosphoglycerol (n-C18:0) + Water → Glycerophosphoglycerol + proton + octadecanoate (n-C18:0)  (cytosol)
   Genes: F931_RS06930 or F931_RS06615 or F931_RS05535 or F931_RS05735

190. Lysophospholipase L2 (2-acylglycerophosphoglycerol, n-C18:1) (LPLIPAL2G181), EC 3.1.1.5
   2-Acyl-sn-glycero-3-phosphoglycerol (n-C18:1) + Water → Glycerophosphoglycerol + proton + octadecenoate (n-C18:1)  (cytosol)
   Genes: F931_RS05535 or F931_RS06930 or F931_RS06615 or F931_RS05735

191. CTP:N-methylethanolamine-phosphate cytidylyltransferase (MEAPCT)
   N-methylethanolaminium phosphate(1-) + CTP + proton ⇌ CDP-N-methylethanolamine + Diphosphate  (cytosol)
   Genes: WP_016140807.1 or F931_RS07640

192. Serine-phosphoethanolamine ethanolaminephosphohydrolase (SERPEAPH)
   Water + Serine phosphoethanolamine ⇌ O-phosphonatoethanaminium(1-) + proton + L-serine  (cytosol)
   Genes: F931_RS16930